One subsystem of Mus musculus (SchroederLabWSU/ecMMU1868-TPS), a genome-scale metabolic model of Mus musculus: 1091 reactions and 60 genes (part 4 of 5).

reaction | equation | compartment | EC | gene rule | PMID
Very-Long-Chain 3-Oxoacyl Coenzyme A Synthase | H+ + Alpha-Linolenoyl Coenzyme A + Malonyl Coenzyme A => 3-Oxoeicosa-Cis,Cis,Cis-11,14,17-Trienoyl Coenzyme A + CO2 + CoA | cytoplasm | - | Elovl4 | -
Very-Long-Chain 3-Oxoacyl Coenzyme A Synthase | H+ + Alpha-Linolenoyl Coenzyme A + Malonyl Coenzyme A => 3-Oxoeicosa-Cis,Cis,Cis-11,14,17-Trienoyl Coenzyme A + CO2 + CoA | cytoplasm | - | Elovl3 | -
Very-Long-Chain 3-Oxoacyl Coenzyme A Synthase | H+ + Alpha-Linolenoyl Coenzyme A + Malonyl Coenzyme A => 3-Oxoeicosa-Cis,Cis,Cis-11,14,17-Trienoyl Coenzyme A + CO2 + CoA | cytoplasm | - | Elovl7 | -
Very-Long-Chain 3-Oxoacyl Coenzyme A Synthase | H+ + Alpha-Linolenoyl Coenzyme A + Malonyl Coenzyme A => 3-Oxoeicosa-Cis,Cis,Cis-11,14,17-Trienoyl Coenzyme A + CO2 + CoA | cytoplasm | - | Elovl6 | -
Very-Long-Chain 3-Oxoacyl Coenzyme A Synthase | H+ + Alpha-Linolenoyl Coenzyme A + Malonyl Coenzyme A => 3-Oxoeicosa-Cis,Cis,Cis-11,14,17-Trienoyl Coenzyme A + CO2 + CoA | cytoplasm | - | Elovl2 | -
Prostaglandin-Endoperoxide Synthase | H+ + NADPH + 2 Oxygen + Timnodonic Acid C20:5, N-3 => Prostaglandin H3 + H2O + NADP+ | cytoplasm | - | Ptgs2 | -
Prostaglandin-Endoperoxide Synthase | H+ + NADPH + 2 Oxygen + Timnodonic Acid C20:5, N-3 => Prostaglandin H3 + H2O + NADP+ | cytoplasm | - | Ptgs1 | -
Prostaglandin-Endoperoxide Synthase | H+ + NADPH + 2 Oxygen + Timnodonic Acid C20:5, N-3 => Prostaglandin H3 + H2O + NADP+ | cytoplasm | - | Tbcb | -
Long-Chain-Fatty-Acid Coenzyme A Ligase | ATP + CoA + Dodecanoic Acid => AMP + Lauroyl Coenzyme A + Diphosphate | endoplasmic_reticulum | - | Acsl4 | -
Long-Chain-Fatty-Acid Coenzyme A Ligase | ATP + CoA + Dodecanoic Acid => AMP + Lauroyl Coenzyme A + Diphosphate | endoplasmic_reticulum | - | Acsbg1 | -
Long-Chain-Fatty-Acid Coenzyme A Ligase | ATP + CoA + Dodecanoic Acid => AMP + Lauroyl Coenzyme A + Diphosphate | endoplasmic_reticulum | - | Acsl3 | -
Long-Chain-Fatty-Acid Coenzyme A Ligase | ATP + CoA + Dodecanoic Acid => AMP + Lauroyl Coenzyme A + Diphosphate | endoplasmic_reticulum | - | Acsbg2 | -
Long-Chain-Fatty-Acid Coenzyme A Ligase | ATP + CoA + Dodecanoic Acid => AMP + Lauroyl Coenzyme A + Diphosphate | endoplasmic_reticulum | - | Slc27a2 | -
Long-Chain-Fatty-Acid Coenzyme A Ligase | ATP + CoA + Dodecanoic Acid => AMP + Lauroyl Coenzyme A + Diphosphate | endoplasmic_reticulum | - | Acsl1 | -
Long-Chain-Fatty-Acid Coenzyme A Ligase | ATP + CoA + Dodecanoic Acid => AMP + Lauroyl Coenzyme A + Diphosphate | endoplasmic_reticulum | - | Acsl6 | -
Long-Chain-Fatty-Acid Coenzyme A Ligase | ATP + CoA + Dodecanoic Acid => AMP + Lauroyl Coenzyme A + Diphosphate | endoplasmic_reticulum | - | Acsl5 | -
Long-Chain-Fatty-Acid Coenzyme A Ligase | Tridecanoic Acid + ATP + CoA => Tridecanoyl Coenzyme A + AMP + Diphosphate | endoplasmic_reticulum | - | Acsl4 | -
Long-Chain-Fatty-Acid Coenzyme A Ligase | Tridecanoic Acid + ATP + CoA => Tridecanoyl Coenzyme A + AMP + Diphosphate | endoplasmic_reticulum | - | Acsbg1 | -
Long-Chain-Fatty-Acid Coenzyme A Ligase | Tridecanoic Acid + ATP + CoA => Tridecanoyl Coenzyme A + AMP + Diphosphate | endoplasmic_reticulum | - | Acsl3 | -
Long-Chain-Fatty-Acid Coenzyme A Ligase | Tridecanoic Acid + ATP + CoA => Tridecanoyl Coenzyme A + AMP + Diphosphate | endoplasmic_reticulum | - | Acsbg2 | -
Long-Chain-Fatty-Acid Coenzyme A Ligase | Tridecanoic Acid + ATP + CoA => Tridecanoyl Coenzyme A + AMP + Diphosphate | endoplasmic_reticulum | - | Slc27a2 | -
Long-Chain-Fatty-Acid Coenzyme A Ligase | Tridecanoic Acid + ATP + CoA => Tridecanoyl Coenzyme A + AMP + Diphosphate | endoplasmic_reticulum | - | Acsl1 | -
Long-Chain-Fatty-Acid Coenzyme A Ligase | Tridecanoic Acid + ATP + CoA => Tridecanoyl Coenzyme A + AMP + Diphosphate | endoplasmic_reticulum | - | Acsl6 | -
Long-Chain-Fatty-Acid Coenzyme A Ligase | Tridecanoic Acid + ATP + CoA => Tridecanoyl Coenzyme A + AMP + Diphosphate | endoplasmic_reticulum | - | Acsl5 | -
Long-Chain-Fatty-Acid Coenzyme A Ligase | ATP + CoA + Tetradecanoic Acid => AMP + Diphosphate + Myristoyl Coenzyme A | endoplasmic_reticulum | - | Acsl4 | -
Long-Chain-Fatty-Acid Coenzyme A Ligase | ATP + CoA + Tetradecanoic Acid => AMP + Diphosphate + Myristoyl Coenzyme A | endoplasmic_reticulum | - | Acsbg1 | -
Long-Chain-Fatty-Acid Coenzyme A Ligase | ATP + CoA + Tetradecanoic Acid => AMP + Diphosphate + Myristoyl Coenzyme A | endoplasmic_reticulum | - | Acsl3 | -
Long-Chain-Fatty-Acid Coenzyme A Ligase | ATP + CoA + Tetradecanoic Acid => AMP + Diphosphate + Myristoyl Coenzyme A | endoplasmic_reticulum | - | Acsbg2 | -
Long-Chain-Fatty-Acid Coenzyme A Ligase | ATP + CoA + Tetradecanoic Acid => AMP + Diphosphate + Myristoyl Coenzyme A | endoplasmic_reticulum | - | Slc27a2 | -
Long-Chain-Fatty-Acid Coenzyme A Ligase | ATP + CoA + Tetradecanoic Acid => AMP + Diphosphate + Myristoyl Coenzyme A | endoplasmic_reticulum | - | Acsl1 | -
Long-Chain-Fatty-Acid Coenzyme A Ligase | ATP + CoA + Tetradecanoic Acid => AMP + Diphosphate + Myristoyl Coenzyme A | endoplasmic_reticulum | - | Acsl6 | -
Long-Chain-Fatty-Acid Coenzyme A Ligase | ATP + CoA + Tetradecanoic Acid => AMP + Diphosphate + Myristoyl Coenzyme A | endoplasmic_reticulum | - | Acsl5 | -
Long-Chain-Fatty-Acid Coenzyme A Ligase | 5Z-Tetradecenoic Acid + ATP + CoA => 5Z-Tetradecenoyl Coenzyme A + AMP + Diphosphate | endoplasmic_reticulum | - | Acsl4 | -
Long-Chain-Fatty-Acid Coenzyme A Ligase | 5Z-Tetradecenoic Acid + ATP + CoA => 5Z-Tetradecenoyl Coenzyme A + AMP + Diphosphate | endoplasmic_reticulum | - | Acsbg1 | -
Long-Chain-Fatty-Acid Coenzyme A Ligase | 5Z-Tetradecenoic Acid + ATP + CoA => 5Z-Tetradecenoyl Coenzyme A + AMP + Diphosphate | endoplasmic_reticulum | - | Acsl3 | -
Long-Chain-Fatty-Acid Coenzyme A Ligase | 5Z-Tetradecenoic Acid + ATP + CoA => 5Z-Tetradecenoyl Coenzyme A + AMP + Diphosphate | endoplasmic_reticulum | - | Acsbg2 | -
Long-Chain-Fatty-Acid Coenzyme A Ligase | 5Z-Tetradecenoic Acid + ATP + CoA => 5Z-Tetradecenoyl Coenzyme A + AMP + Diphosphate | endoplasmic_reticulum | - | Slc27a2 | -
Long-Chain-Fatty-Acid Coenzyme A Ligase | 5Z-Tetradecenoic Acid + ATP + CoA => 5Z-Tetradecenoyl Coenzyme A + AMP + Diphosphate | endoplasmic_reticulum | - | Acsl1 | -
Long-Chain-Fatty-Acid Coenzyme A Ligase | 5Z-Tetradecenoic Acid + ATP + CoA => 5Z-Tetradecenoyl Coenzyme A + AMP + Diphosphate | endoplasmic_reticulum | - | Acsl6 | -
Long-Chain-Fatty-Acid Coenzyme A Ligase | 5Z-Tetradecenoic Acid + ATP + CoA => 5Z-Tetradecenoyl Coenzyme A + AMP + Diphosphate | endoplasmic_reticulum | - | Acsl5 | -
Long-Chain-Fatty-Acid Coenzyme A Ligase | ATP + CoA + 9E-Tetradecenoic Acid (N-C14:1) => 9E-Tetradecenoyl Coenzyme A + AMP + Diphosphate | endoplasmic_reticulum | - | Acsl4 | -
Long-Chain-Fatty-Acid Coenzyme A Ligase | ATP + CoA + 9E-Tetradecenoic Acid (N-C14:1) => 9E-Tetradecenoyl Coenzyme A + AMP + Diphosphate | endoplasmic_reticulum | - | Acsbg1 | -
Long-Chain-Fatty-Acid Coenzyme A Ligase | ATP + CoA + 9E-Tetradecenoic Acid (N-C14:1) => 9E-Tetradecenoyl Coenzyme A + AMP + Diphosphate | endoplasmic_reticulum | - | Acsl3 | -
Long-Chain-Fatty-Acid Coenzyme A Ligase | ATP + CoA + 9E-Tetradecenoic Acid (N-C14:1) => 9E-Tetradecenoyl Coenzyme A + AMP + Diphosphate | endoplasmic_reticulum | - | Acsbg2 | -
Long-Chain-Fatty-Acid Coenzyme A Ligase | ATP + CoA + 9E-Tetradecenoic Acid (N-C14:1) => 9E-Tetradecenoyl Coenzyme A + AMP + Diphosphate | endoplasmic_reticulum | - | Slc27a2 | -
Long-Chain-Fatty-Acid Coenzyme A Ligase | ATP + CoA + 9E-Tetradecenoic Acid (N-C14:1) => 9E-Tetradecenoyl Coenzyme A + AMP + Diphosphate | endoplasmic_reticulum | - | Acsl1 | -
Long-Chain-Fatty-Acid Coenzyme A Ligase | ATP + CoA + 9E-Tetradecenoic Acid (N-C14:1) => 9E-Tetradecenoyl Coenzyme A + AMP + Diphosphate | endoplasmic_reticulum | - | Acsl6 | -
Long-Chain-Fatty-Acid Coenzyme A Ligase | ATP + CoA + 9E-Tetradecenoic Acid (N-C14:1) => 9E-Tetradecenoyl Coenzyme A + AMP + Diphosphate | endoplasmic_reticulum | - | Acsl5 | -
Long-Chain-Fatty-Acid Coenzyme A Ligase | 7Z-Tetradecenoic Acid + ATP + CoA => Cis-Myrist-7-Enoyl Coenzyme A + AMP + Diphosphate | endoplasmic_reticulum | - | Acsl4 | -
Long-Chain-Fatty-Acid Coenzyme A Ligase | 7Z-Tetradecenoic Acid + ATP + CoA => Cis-Myrist-7-Enoyl Coenzyme A + AMP + Diphosphate | endoplasmic_reticulum | - | Acsbg1 | -
Long-Chain-Fatty-Acid Coenzyme A Ligase | 7Z-Tetradecenoic Acid + ATP + CoA => Cis-Myrist-7-Enoyl Coenzyme A + AMP + Diphosphate | endoplasmic_reticulum | - | Acsl3 | -
Long-Chain-Fatty-Acid Coenzyme A Ligase | 7Z-Tetradecenoic Acid + ATP + CoA => Cis-Myrist-7-Enoyl Coenzyme A + AMP + Diphosphate | endoplasmic_reticulum | - | Acsbg2 | -
Long-Chain-Fatty-Acid Coenzyme A Ligase | 7Z-Tetradecenoic Acid + ATP + CoA => Cis-Myrist-7-Enoyl Coenzyme A + AMP + Diphosphate | endoplasmic_reticulum | - | Slc27a2 | -
Long-Chain-Fatty-Acid Coenzyme A Ligase | 7Z-Tetradecenoic Acid + ATP + CoA => Cis-Myrist-7-Enoyl Coenzyme A + AMP + Diphosphate | endoplasmic_reticulum | - | Acsl1 | -
Long-Chain-Fatty-Acid Coenzyme A Ligase | 7Z-Tetradecenoic Acid + ATP + CoA => Cis-Myrist-7-Enoyl Coenzyme A + AMP + Diphosphate | endoplasmic_reticulum | - | Acsl6 | -
Long-Chain-Fatty-Acid Coenzyme A Ligase | 7Z-Tetradecenoic Acid + ATP + CoA => Cis-Myrist-7-Enoyl Coenzyme A + AMP + Diphosphate | endoplasmic_reticulum | - | Acsl5 | -
Long-Chain-Fatty-Acid Coenzyme A Ligase | ATP + CoA + Pentadecanoic Acid => AMP + Diphosphate + Pentadecanoyl Coenzyme A | endoplasmic_reticulum | - | Acsl4 | -
Long-Chain-Fatty-Acid Coenzyme A Ligase | ATP + CoA + Pentadecanoic Acid => AMP + Diphosphate + Pentadecanoyl Coenzyme A | endoplasmic_reticulum | - | Acsbg1 | -
Long-Chain-Fatty-Acid Coenzyme A Ligase | ATP + CoA + Pentadecanoic Acid => AMP + Diphosphate + Pentadecanoyl Coenzyme A | endoplasmic_reticulum | - | Acsl3 | -
Long-Chain-Fatty-Acid Coenzyme A Ligase | ATP + CoA + Pentadecanoic Acid => AMP + Diphosphate + Pentadecanoyl Coenzyme A | endoplasmic_reticulum | - | Acsbg2 | -
Long-Chain-Fatty-Acid Coenzyme A Ligase | ATP + CoA + Pentadecanoic Acid => AMP + Diphosphate + Pentadecanoyl Coenzyme A | endoplasmic_reticulum | - | Slc27a2 | -
Long-Chain-Fatty-Acid Coenzyme A Ligase | ATP + CoA + Pentadecanoic Acid => AMP + Diphosphate + Pentadecanoyl Coenzyme A | endoplasmic_reticulum | - | Acsl1 | -
Long-Chain-Fatty-Acid Coenzyme A Ligase | ATP + CoA + Pentadecanoic Acid => AMP + Diphosphate + Pentadecanoyl Coenzyme A | endoplasmic_reticulum | - | Acsl6 | -
Long-Chain-Fatty-Acid Coenzyme A Ligase | ATP + CoA + Pentadecanoic Acid => AMP + Diphosphate + Pentadecanoyl Coenzyme A | endoplasmic_reticulum | - | Acsl5 | -
Long-Chain-Fatty-Acid Coenzyme A Ligase | 7Z-Hexadecenoic Acid + ATP + CoA => 7Z-Hexadecenoyl Coenzyme A + AMP + Diphosphate | endoplasmic_reticulum | - | Acsl4 | -
Long-Chain-Fatty-Acid Coenzyme A Ligase | 7Z-Hexadecenoic Acid + ATP + CoA => 7Z-Hexadecenoyl Coenzyme A + AMP + Diphosphate | endoplasmic_reticulum | - | Acsbg1 | -
Long-Chain-Fatty-Acid Coenzyme A Ligase | 7Z-Hexadecenoic Acid + ATP + CoA => 7Z-Hexadecenoyl Coenzyme A + AMP + Diphosphate | endoplasmic_reticulum | - | Acsl3 | -
Long-Chain-Fatty-Acid Coenzyme A Ligase | 7Z-Hexadecenoic Acid + ATP + CoA => 7Z-Hexadecenoyl Coenzyme A + AMP + Diphosphate | endoplasmic_reticulum | - | Acsbg2 | -
Long-Chain-Fatty-Acid Coenzyme A Ligase | 7Z-Hexadecenoic Acid + ATP + CoA => 7Z-Hexadecenoyl Coenzyme A + AMP + Diphosphate | endoplasmic_reticulum | - | Slc27a2 | -
Long-Chain-Fatty-Acid Coenzyme A Ligase | 7Z-Hexadecenoic Acid + ATP + CoA => 7Z-Hexadecenoyl Coenzyme A + AMP + Diphosphate | endoplasmic_reticulum | - | Acsl1 | -
Long-Chain-Fatty-Acid Coenzyme A Ligase | 7Z-Hexadecenoic Acid + ATP + CoA => 7Z-Hexadecenoyl Coenzyme A + AMP + Diphosphate | endoplasmic_reticulum | - | Acsl6 | -
Long-Chain-Fatty-Acid Coenzyme A Ligase | 7Z-Hexadecenoic Acid + ATP + CoA => 7Z-Hexadecenoyl Coenzyme A + AMP + Diphosphate | endoplasmic_reticulum | - | Acsl5 | -
Long-Chain-Fatty-Acid Coenzyme A Ligase | ATP + CoA + Margaric Acid => AMP + Heptadecanoyl Coenzyme A + Diphosphate | endoplasmic_reticulum | - | Acsl4 | -
Long-Chain-Fatty-Acid Coenzyme A Ligase | ATP + CoA + Margaric Acid => AMP + Heptadecanoyl Coenzyme A + Diphosphate | endoplasmic_reticulum | - | Acsbg1 | -
Long-Chain-Fatty-Acid Coenzyme A Ligase | ATP + CoA + Margaric Acid => AMP + Heptadecanoyl Coenzyme A + Diphosphate | endoplasmic_reticulum | - | Acsl3 | -
Long-Chain-Fatty-Acid Coenzyme A Ligase | ATP + CoA + Margaric Acid => AMP + Heptadecanoyl Coenzyme A + Diphosphate | endoplasmic_reticulum | - | Acsbg2 | -
Long-Chain-Fatty-Acid Coenzyme A Ligase | ATP + CoA + Margaric Acid => AMP + Heptadecanoyl Coenzyme A + Diphosphate | endoplasmic_reticulum | - | Slc27a2 | -
Long-Chain-Fatty-Acid Coenzyme A Ligase | ATP + CoA + Margaric Acid => AMP + Heptadecanoyl Coenzyme A + Diphosphate | endoplasmic_reticulum | - | Acsl1 | -
Long-Chain-Fatty-Acid Coenzyme A Ligase | ATP + CoA + Margaric Acid => AMP + Heptadecanoyl Coenzyme A + Diphosphate | endoplasmic_reticulum | - | Acsl6 | -
Long-Chain-Fatty-Acid Coenzyme A Ligase | ATP + CoA + Margaric Acid => AMP + Heptadecanoyl Coenzyme A + Diphosphate | endoplasmic_reticulum | - | Acsl5 | -
Long-Chain-Fatty-Acid Coenzyme A Ligase | 10Z-Heptadecenoic Acid + ATP + CoA => 10Z-Heptadecenoyl Coenzyme A + AMP + Diphosphate | endoplasmic_reticulum | - | Acsl4 | -
Long-Chain-Fatty-Acid Coenzyme A Ligase | 10Z-Heptadecenoic Acid + ATP + CoA => 10Z-Heptadecenoyl Coenzyme A + AMP + Diphosphate | endoplasmic_reticulum | - | Acsbg1 | -
Long-Chain-Fatty-Acid Coenzyme A Ligase | 10Z-Heptadecenoic Acid + ATP + CoA => 10Z-Heptadecenoyl Coenzyme A + AMP + Diphosphate | endoplasmic_reticulum | - | Acsl3 | -
Long-Chain-Fatty-Acid Coenzyme A Ligase | 10Z-Heptadecenoic Acid + ATP + CoA => 10Z-Heptadecenoyl Coenzyme A + AMP + Diphosphate | endoplasmic_reticulum | - | Acsbg2 | -
Long-Chain-Fatty-Acid Coenzyme A Ligase | 10Z-Heptadecenoic Acid + ATP + CoA => 10Z-Heptadecenoyl Coenzyme A + AMP + Diphosphate | endoplasmic_reticulum | - | Slc27a2 | -
Long-Chain-Fatty-Acid Coenzyme A Ligase | 10Z-Heptadecenoic Acid + ATP + CoA => 10Z-Heptadecenoyl Coenzyme A + AMP + Diphosphate | endoplasmic_reticulum | - | Acsl1 | -
Long-Chain-Fatty-Acid Coenzyme A Ligase | 10Z-Heptadecenoic Acid + ATP + CoA => 10Z-Heptadecenoyl Coenzyme A + AMP + Diphosphate | endoplasmic_reticulum | - | Acsl6 | -
Long-Chain-Fatty-Acid Coenzyme A Ligase | 10Z-Heptadecenoic Acid + ATP + CoA => 10Z-Heptadecenoyl Coenzyme A + AMP + Diphosphate | endoplasmic_reticulum | - | Acsl5 | -
Long-Chain-Fatty-Acid Coenzyme A Ligase | 9Z-Heptadecenoic Acid + ATP + CoA => 9Z-Heptadecenoyl Coenzyme A + AMP + Diphosphate | endoplasmic_reticulum | - | Acsl4 | -
Long-Chain-Fatty-Acid Coenzyme A Ligase | 9Z-Heptadecenoic Acid + ATP + CoA => 9Z-Heptadecenoyl Coenzyme A + AMP + Diphosphate | endoplasmic_reticulum | - | Acsbg1 | -
Long-Chain-Fatty-Acid Coenzyme A Ligase | 9Z-Heptadecenoic Acid + ATP + CoA => 9Z-Heptadecenoyl Coenzyme A + AMP + Diphosphate | endoplasmic_reticulum | - | Acsl3 | -
Long-Chain-Fatty-Acid Coenzyme A Ligase | 9Z-Heptadecenoic Acid + ATP + CoA => 9Z-Heptadecenoyl Coenzyme A + AMP + Diphosphate | endoplasmic_reticulum | - | Acsbg2 | -
Long-Chain-Fatty-Acid Coenzyme A Ligase | 9Z-Heptadecenoic Acid + ATP + CoA => 9Z-Heptadecenoyl Coenzyme A + AMP + Diphosphate | endoplasmic_reticulum | - | Slc27a2 | -
Long-Chain-Fatty-Acid Coenzyme A Ligase | 9Z-Heptadecenoic Acid + ATP + CoA => 9Z-Heptadecenoyl Coenzyme A + AMP + Diphosphate | endoplasmic_reticulum | - | Acsl1 | -
Long-Chain-Fatty-Acid Coenzyme A Ligase | 9Z-Heptadecenoic Acid + ATP + CoA => 9Z-Heptadecenoyl Coenzyme A + AMP + Diphosphate | endoplasmic_reticulum | - | Acsl6 | -
Long-Chain-Fatty-Acid Coenzyme A Ligase | 9Z-Heptadecenoic Acid + ATP + CoA => 9Z-Heptadecenoyl Coenzyme A + AMP + Diphosphate | endoplasmic_reticulum | - | Acsl5 | -
Long-Chain-Fatty-Acid Coenzyme A Ligase | ATP + CoA + Octadecanoate (N-C18:0) => AMP + Diphosphate + Stearoyl Coenzyme A (N-C18:0 Coenzyme A) | endoplasmic_reticulum | - | Acsl4 | -
Long-Chain-Fatty-Acid Coenzyme A Ligase | ATP + CoA + Octadecanoate (N-C18:0) => AMP + Diphosphate + Stearoyl Coenzyme A (N-C18:0 Coenzyme A) | endoplasmic_reticulum | - | Acsl5 | -
Long-Chain-Fatty-Acid Coenzyme A Ligase | ATP + CoA + Octadecanoate (N-C18:0) => AMP + Diphosphate + Stearoyl Coenzyme A (N-C18:0 Coenzyme A) | endoplasmic_reticulum | - | Acsbg1 | -
Long-Chain-Fatty-Acid Coenzyme A Ligase | ATP + CoA + Octadecanoate (N-C18:0) => AMP + Diphosphate + Stearoyl Coenzyme A (N-C18:0 Coenzyme A) | endoplasmic_reticulum | - | Acot2 | -
Long-Chain-Fatty-Acid Coenzyme A Ligase | ATP + CoA + Octadecanoate (N-C18:0) => AMP + Diphosphate + Stearoyl Coenzyme A (N-C18:0 Coenzyme A) | endoplasmic_reticulum | - | Acsl3 | -
Long-Chain-Fatty-Acid Coenzyme A Ligase | ATP + CoA + Octadecanoate (N-C18:0) => AMP + Diphosphate + Stearoyl Coenzyme A (N-C18:0 Coenzyme A) | endoplasmic_reticulum | - | Acsbg2 | -
Long-Chain-Fatty-Acid Coenzyme A Ligase | ATP + CoA + Octadecanoate (N-C18:0) => AMP + Diphosphate + Stearoyl Coenzyme A (N-C18:0 Coenzyme A) | endoplasmic_reticulum | - | Slc27a2 | -
Long-Chain-Fatty-Acid Coenzyme A Ligase | ATP + CoA + Octadecanoate (N-C18:0) => AMP + Diphosphate + Stearoyl Coenzyme A (N-C18:0 Coenzyme A) | endoplasmic_reticulum | - | Acsl1 | -
Long-Chain-Fatty-Acid Coenzyme A Ligase | ATP + CoA + Octadecanoate (N-C18:0) => AMP + Diphosphate + Stearoyl Coenzyme A (N-C18:0 Coenzyme A) | endoplasmic_reticulum | - | Acsl6 | -
Long-Chain-Fatty-Acid Coenzyme A Ligase | ATP + CoA + Octadecanoate (N-C18:0) => AMP + Diphosphate + Stearoyl Coenzyme A (N-C18:0 Coenzyme A) | endoplasmic_reticulum | - | Acot4 | -
Long-Chain-Fatty-Acid Coenzyme A Ligase | ATP + CoA + (9E)-Octadecenoic Acid => 9E-Octadecenoic Acid + AMP + Diphosphate | endoplasmic_reticulum | - | Acsl4 | -
Long-Chain-Fatty-Acid Coenzyme A Ligase | ATP + CoA + (9E)-Octadecenoic Acid => 9E-Octadecenoic Acid + AMP + Diphosphate | endoplasmic_reticulum | - | Acsbg1 | -
Long-Chain-Fatty-Acid Coenzyme A Ligase | ATP + CoA + (9E)-Octadecenoic Acid => 9E-Octadecenoic Acid + AMP + Diphosphate | endoplasmic_reticulum | - | Acsl3 | -
Long-Chain-Fatty-Acid Coenzyme A Ligase | ATP + CoA + (9E)-Octadecenoic Acid => 9E-Octadecenoic Acid + AMP + Diphosphate | endoplasmic_reticulum | - | Acsbg2 | -
Long-Chain-Fatty-Acid Coenzyme A Ligase | ATP + CoA + (9E)-Octadecenoic Acid => 9E-Octadecenoic Acid + AMP + Diphosphate | endoplasmic_reticulum | - | Slc27a2 | -
Long-Chain-Fatty-Acid Coenzyme A Ligase | ATP + CoA + (9E)-Octadecenoic Acid => 9E-Octadecenoic Acid + AMP + Diphosphate | endoplasmic_reticulum | - | Acsl1 | -
Long-Chain-Fatty-Acid Coenzyme A Ligase | ATP + CoA + (9E)-Octadecenoic Acid => 9E-Octadecenoic Acid + AMP + Diphosphate | endoplasmic_reticulum | - | Acsl6 | -
Long-Chain-Fatty-Acid Coenzyme A Ligase | ATP + CoA + (9E)-Octadecenoic Acid => 9E-Octadecenoic Acid + AMP + Diphosphate | endoplasmic_reticulum | - | Acsl5 | -
Long-Chain-Fatty-Acid Coenzyme A Ligase | 13Z-Octadecenoic Acid + ATP + CoA => 13Z-Octadecenoyl Coenzyme A + AMP + Diphosphate | endoplasmic_reticulum | - | Acsl4 | -
Long-Chain-Fatty-Acid Coenzyme A Ligase | 13Z-Octadecenoic Acid + ATP + CoA => 13Z-Octadecenoyl Coenzyme A + AMP + Diphosphate | endoplasmic_reticulum | - | Acsbg1 | -
Long-Chain-Fatty-Acid Coenzyme A Ligase | 13Z-Octadecenoic Acid + ATP + CoA => 13Z-Octadecenoyl Coenzyme A + AMP + Diphosphate | endoplasmic_reticulum | - | Acsl3 | -
Long-Chain-Fatty-Acid Coenzyme A Ligase | 13Z-Octadecenoic Acid + ATP + CoA => 13Z-Octadecenoyl Coenzyme A + AMP + Diphosphate | endoplasmic_reticulum | - | Acsbg2 | -
Long-Chain-Fatty-Acid Coenzyme A Ligase | 13Z-Octadecenoic Acid + ATP + CoA => 13Z-Octadecenoyl Coenzyme A + AMP + Diphosphate | endoplasmic_reticulum | - | Slc27a2 | -
Long-Chain-Fatty-Acid Coenzyme A Ligase | 13Z-Octadecenoic Acid + ATP + CoA => 13Z-Octadecenoyl Coenzyme A + AMP + Diphosphate | endoplasmic_reticulum | - | Acsl1 | -
Long-Chain-Fatty-Acid Coenzyme A Ligase | 13Z-Octadecenoic Acid + ATP + CoA => 13Z-Octadecenoyl Coenzyme A + AMP + Diphosphate | endoplasmic_reticulum | - | Acsl6 | -
Long-Chain-Fatty-Acid Coenzyme A Ligase | 13Z-Octadecenoic Acid + ATP + CoA => 13Z-Octadecenoyl Coenzyme A + AMP + Diphosphate | endoplasmic_reticulum | - | Acsl5 | -
Long-Chain-Fatty-Acid Coenzyme A Ligase | ATP + CoA + Vaccenic Acid => AMP + Diphosphate + 11Z-Octadecenoyl Coenzyme A | endoplasmic_reticulum | - | Acsl4 | -
Long-Chain-Fatty-Acid Coenzyme A Ligase | ATP + CoA + Vaccenic Acid => AMP + Diphosphate + 11Z-Octadecenoyl Coenzyme A | endoplasmic_reticulum | - | Acsbg1 | -
Long-Chain-Fatty-Acid Coenzyme A Ligase | ATP + CoA + Vaccenic Acid => AMP + Diphosphate + 11Z-Octadecenoyl Coenzyme A | endoplasmic_reticulum | - | Acsl3 | -
Long-Chain-Fatty-Acid Coenzyme A Ligase | ATP + CoA + Vaccenic Acid => AMP + Diphosphate + 11Z-Octadecenoyl Coenzyme A | endoplasmic_reticulum | - | Acsbg2 | -
Long-Chain-Fatty-Acid Coenzyme A Ligase | ATP + CoA + Vaccenic Acid => AMP + Diphosphate + 11Z-Octadecenoyl Coenzyme A | endoplasmic_reticulum | - | Slc27a2 | -
Long-Chain-Fatty-Acid Coenzyme A Ligase | ATP + CoA + Vaccenic Acid => AMP + Diphosphate + 11Z-Octadecenoyl Coenzyme A | endoplasmic_reticulum | - | Acsl1 | -
Long-Chain-Fatty-Acid Coenzyme A Ligase | ATP + CoA + Vaccenic Acid => AMP + Diphosphate + 11Z-Octadecenoyl Coenzyme A | endoplasmic_reticulum | - | Acsl6 | -
Long-Chain-Fatty-Acid Coenzyme A Ligase | ATP + CoA + Vaccenic Acid => AMP + Diphosphate + 11Z-Octadecenoyl Coenzyme A | endoplasmic_reticulum | - | Acsl5 | -
Long-Chain-Fatty-Acid Coenzyme A Ligase | ATP + CoA + Linoelaidic Acid (All Trans C18:2) => AMP + (6Z,9Z)-Octadecadienoyl Coenzyme A + Diphosphate | endoplasmic_reticulum | - | Acsl4 | -
Long-Chain-Fatty-Acid Coenzyme A Ligase | ATP + CoA + Linoelaidic Acid (All Trans C18:2) => AMP + (6Z,9Z)-Octadecadienoyl Coenzyme A + Diphosphate | endoplasmic_reticulum | - | Acsbg1 | -
Long-Chain-Fatty-Acid Coenzyme A Ligase | ATP + CoA + Linoelaidic Acid (All Trans C18:2) => AMP + (6Z,9Z)-Octadecadienoyl Coenzyme A + Diphosphate | endoplasmic_reticulum | - | Acsl3 | -
Long-Chain-Fatty-Acid Coenzyme A Ligase | ATP + CoA + Linoelaidic Acid (All Trans C18:2) => AMP + (6Z,9Z)-Octadecadienoyl Coenzyme A + Diphosphate | endoplasmic_reticulum | - | Acsbg2 | -
Long-Chain-Fatty-Acid Coenzyme A Ligase | ATP + CoA + Linoelaidic Acid (All Trans C18:2) => AMP + (6Z,9Z)-Octadecadienoyl Coenzyme A + Diphosphate | endoplasmic_reticulum | - | Slc27a2 | -
Long-Chain-Fatty-Acid Coenzyme A Ligase | ATP + CoA + Linoelaidic Acid (All Trans C18:2) => AMP + (6Z,9Z)-Octadecadienoyl Coenzyme A + Diphosphate | endoplasmic_reticulum | - | Acsl1 | -
Long-Chain-Fatty-Acid Coenzyme A Ligase | ATP + CoA + Linoelaidic Acid (All Trans C18:2) => AMP + (6Z,9Z)-Octadecadienoyl Coenzyme A + Diphosphate | endoplasmic_reticulum | - | Acsl6 | -
Long-Chain-Fatty-Acid Coenzyme A Ligase | ATP + CoA + Linoelaidic Acid (All Trans C18:2) => AMP + (6Z,9Z)-Octadecadienoyl Coenzyme A + Diphosphate | endoplasmic_reticulum | - | Acsl5 | -
Long-Chain-Fatty-Acid Coenzyme A Ligase | Nonadecanoic Acid + ATP + CoA => Nonadecanoyl Coenzyme A + AMP + Diphosphate | endoplasmic_reticulum | - | Acsl4 | -
Long-Chain-Fatty-Acid Coenzyme A Ligase | Nonadecanoic Acid + ATP + CoA => Nonadecanoyl Coenzyme A + AMP + Diphosphate | endoplasmic_reticulum | - | Acsbg1 | -
Long-Chain-Fatty-Acid Coenzyme A Ligase | Nonadecanoic Acid + ATP + CoA => Nonadecanoyl Coenzyme A + AMP + Diphosphate | endoplasmic_reticulum | - | Acsl3 | -
Long-Chain-Fatty-Acid Coenzyme A Ligase | Nonadecanoic Acid + ATP + CoA => Nonadecanoyl Coenzyme A + AMP + Diphosphate | endoplasmic_reticulum | - | Acsbg2 | -
Long-Chain-Fatty-Acid Coenzyme A Ligase | Nonadecanoic Acid + ATP + CoA => Nonadecanoyl Coenzyme A + AMP + Diphosphate | endoplasmic_reticulum | - | Slc27a2 | -
Long-Chain-Fatty-Acid Coenzyme A Ligase | Nonadecanoic Acid + ATP + CoA => Nonadecanoyl Coenzyme A + AMP + Diphosphate | endoplasmic_reticulum | - | Acsl1 | -
Long-Chain-Fatty-Acid Coenzyme A Ligase | Nonadecanoic Acid + ATP + CoA => Nonadecanoyl Coenzyme A + AMP + Diphosphate | endoplasmic_reticulum | - | Acsl6 | -
Long-Chain-Fatty-Acid Coenzyme A Ligase | Nonadecanoic Acid + ATP + CoA => Nonadecanoyl Coenzyme A + AMP + Diphosphate | endoplasmic_reticulum | - | Acsl5 | -
Long-Chain-Fatty-Acid Coenzyme A Ligase | Arachidic Acid + ATP + CoA => AMP + Arachidoyl Coenzyme A + Diphosphate | endoplasmic_reticulum | - | Acsl4 | -
Long-Chain-Fatty-Acid Coenzyme A Ligase | Arachidic Acid + ATP + CoA => AMP + Arachidoyl Coenzyme A + Diphosphate | endoplasmic_reticulum | - | Acsbg1 | -
Long-Chain-Fatty-Acid Coenzyme A Ligase | Arachidic Acid + ATP + CoA => AMP + Arachidoyl Coenzyme A + Diphosphate | endoplasmic_reticulum | - | Acsl3 | -
Long-Chain-Fatty-Acid Coenzyme A Ligase | Arachidic Acid + ATP + CoA => AMP + Arachidoyl Coenzyme A + Diphosphate | endoplasmic_reticulum | - | Acsbg2 | -
Long-Chain-Fatty-Acid Coenzyme A Ligase | Arachidic Acid + ATP + CoA => AMP + Arachidoyl Coenzyme A + Diphosphate | endoplasmic_reticulum | - | Slc27a2 | -
Long-Chain-Fatty-Acid Coenzyme A Ligase | Arachidic Acid + ATP + CoA => AMP + Arachidoyl Coenzyme A + Diphosphate | endoplasmic_reticulum | - | Acsl1 | -
Long-Chain-Fatty-Acid Coenzyme A Ligase | Arachidic Acid + ATP + CoA => AMP + Arachidoyl Coenzyme A + Diphosphate | endoplasmic_reticulum | - | Acsl6 | -
Long-Chain-Fatty-Acid Coenzyme A Ligase | Arachidic Acid + ATP + CoA => AMP + Arachidoyl Coenzyme A + Diphosphate | endoplasmic_reticulum | - | Acsl5 | -
Long-Chain-Fatty-Acid Coenzyme A Ligase | 11-Cis-Eicosenoate + ATP + CoA => 11Z-Eicosenoyl Coenzyme A + AMP + Diphosphate | endoplasmic_reticulum | - | Acsl4 | -
Long-Chain-Fatty-Acid Coenzyme A Ligase | 11-Cis-Eicosenoate + ATP + CoA => 11Z-Eicosenoyl Coenzyme A + AMP + Diphosphate | endoplasmic_reticulum | - | Acsbg1 | -
Long-Chain-Fatty-Acid Coenzyme A Ligase | 11-Cis-Eicosenoate + ATP + CoA => 11Z-Eicosenoyl Coenzyme A + AMP + Diphosphate | endoplasmic_reticulum | - | Acsl3 | -
Long-Chain-Fatty-Acid Coenzyme A Ligase | 11-Cis-Eicosenoate + ATP + CoA => 11Z-Eicosenoyl Coenzyme A + AMP + Diphosphate | endoplasmic_reticulum | - | Acsbg2 | -
Long-Chain-Fatty-Acid Coenzyme A Ligase | 11-Cis-Eicosenoate + ATP + CoA => 11Z-Eicosenoyl Coenzyme A + AMP + Diphosphate | endoplasmic_reticulum | - | Slc27a2 | -
Long-Chain-Fatty-Acid Coenzyme A Ligase | 11-Cis-Eicosenoate + ATP + CoA => 11Z-Eicosenoyl Coenzyme A + AMP + Diphosphate | endoplasmic_reticulum | - | Acsl1 | -
Long-Chain-Fatty-Acid Coenzyme A Ligase | 11-Cis-Eicosenoate + ATP + CoA => 11Z-Eicosenoyl Coenzyme A + AMP + Diphosphate | endoplasmic_reticulum | - | Acsl6 | -
Long-Chain-Fatty-Acid Coenzyme A Ligase | 11-Cis-Eicosenoate + ATP + CoA => 11Z-Eicosenoyl Coenzyme A + AMP + Diphosphate | endoplasmic_reticulum | - | Acsl5 | -
Long-Chain-Fatty-Acid Coenzyme A Ligase | 13Z-Eicosenoic Acid + ATP + CoA => 13Z-Eicosenoyl Coenzyme A + AMP + Diphosphate | endoplasmic_reticulum | - | Acsl4 | -
Long-Chain-Fatty-Acid Coenzyme A Ligase | 13Z-Eicosenoic Acid + ATP + CoA => 13Z-Eicosenoyl Coenzyme A + AMP + Diphosphate | endoplasmic_reticulum | - | Acsbg1 | -
Long-Chain-Fatty-Acid Coenzyme A Ligase | 13Z-Eicosenoic Acid + ATP + CoA => 13Z-Eicosenoyl Coenzyme A + AMP + Diphosphate | endoplasmic_reticulum | - | Acsl3 | -
Long-Chain-Fatty-Acid Coenzyme A Ligase | 13Z-Eicosenoic Acid + ATP + CoA => 13Z-Eicosenoyl Coenzyme A + AMP + Diphosphate | endoplasmic_reticulum | - | Acsbg2 | -
Long-Chain-Fatty-Acid Coenzyme A Ligase | 13Z-Eicosenoic Acid + ATP + CoA => 13Z-Eicosenoyl Coenzyme A + AMP + Diphosphate | endoplasmic_reticulum | - | Slc27a2 | -
Long-Chain-Fatty-Acid Coenzyme A Ligase | 13Z-Eicosenoic Acid + ATP + CoA => 13Z-Eicosenoyl Coenzyme A + AMP + Diphosphate | endoplasmic_reticulum | - | Acsl1 | -
Long-Chain-Fatty-Acid Coenzyme A Ligase | 13Z-Eicosenoic Acid + ATP + CoA => 13Z-Eicosenoyl Coenzyme A + AMP + Diphosphate | endoplasmic_reticulum | - | Acsl6 | -
Long-Chain-Fatty-Acid Coenzyme A Ligase | 13Z-Eicosenoic Acid + ATP + CoA => 13Z-Eicosenoyl Coenzyme A + AMP + Diphosphate | endoplasmic_reticulum | - | Acsl5 | -
Long-Chain-Fatty-Acid Coenzyme A Ligase | 9Z-Eicosenoic Acid + ATP + CoA => 9Z-Eicosenoyl Coenzyme A + AMP + Diphosphate | endoplasmic_reticulum | - | Acsl4 | -
Long-Chain-Fatty-Acid Coenzyme A Ligase | 9Z-Eicosenoic Acid + ATP + CoA => 9Z-Eicosenoyl Coenzyme A + AMP + Diphosphate | endoplasmic_reticulum | - | Acsbg1 | -
Long-Chain-Fatty-Acid Coenzyme A Ligase | 9Z-Eicosenoic Acid + ATP + CoA => 9Z-Eicosenoyl Coenzyme A + AMP + Diphosphate | endoplasmic_reticulum | - | Acsl3 | -
Long-Chain-Fatty-Acid Coenzyme A Ligase | 9Z-Eicosenoic Acid + ATP + CoA => 9Z-Eicosenoyl Coenzyme A + AMP + Diphosphate | endoplasmic_reticulum | - | Acsbg2 | -
Long-Chain-Fatty-Acid Coenzyme A Ligase | 9Z-Eicosenoic Acid + ATP + CoA => 9Z-Eicosenoyl Coenzyme A + AMP + Diphosphate | endoplasmic_reticulum | - | Slc27a2 | -
Long-Chain-Fatty-Acid Coenzyme A Ligase | 9Z-Eicosenoic Acid + ATP + CoA => 9Z-Eicosenoyl Coenzyme A + AMP + Diphosphate | endoplasmic_reticulum | - | Acsl1 | -
Long-Chain-Fatty-Acid Coenzyme A Ligase | 9Z-Eicosenoic Acid + ATP + CoA => 9Z-Eicosenoyl Coenzyme A + AMP + Diphosphate | endoplasmic_reticulum | - | Acsl6 | -
Long-Chain-Fatty-Acid Coenzyme A Ligase | 9Z-Eicosenoic Acid + ATP + CoA => 9Z-Eicosenoyl Coenzyme A + AMP + Diphosphate | endoplasmic_reticulum | - | Acsl5 | -
Long-Chain-Fatty-Acid Coenzyme A Ligase | 8Z,11Z-Eicosadienoic Acid + ATP + CoA => 8Z,11Z-Eicosadienoyl Coenzyme A + AMP + Diphosphate | endoplasmic_reticulum | - | Acsl4 | -
Long-Chain-Fatty-Acid Coenzyme A Ligase | 8Z,11Z-Eicosadienoic Acid + ATP + CoA => 8Z,11Z-Eicosadienoyl Coenzyme A + AMP + Diphosphate | endoplasmic_reticulum | - | Acsbg1 | -
Long-Chain-Fatty-Acid Coenzyme A Ligase | 8Z,11Z-Eicosadienoic Acid + ATP + CoA => 8Z,11Z-Eicosadienoyl Coenzyme A + AMP + Diphosphate | endoplasmic_reticulum | - | Acsl3 | -
Long-Chain-Fatty-Acid Coenzyme A Ligase | 8Z,11Z-Eicosadienoic Acid + ATP + CoA => 8Z,11Z-Eicosadienoyl Coenzyme A + AMP + Diphosphate | endoplasmic_reticulum | - | Acsbg2 | -
Long-Chain-Fatty-Acid Coenzyme A Ligase | 8Z,11Z-Eicosadienoic Acid + ATP + CoA => 8Z,11Z-Eicosadienoyl Coenzyme A + AMP + Diphosphate | endoplasmic_reticulum | - | Slc27a2 | -
Long-Chain-Fatty-Acid Coenzyme A Ligase | 8Z,11Z-Eicosadienoic Acid + ATP + CoA => 8Z,11Z-Eicosadienoyl Coenzyme A + AMP + Diphosphate | endoplasmic_reticulum | - | Acsl1 | -
Long-Chain-Fatty-Acid Coenzyme A Ligase | 8Z,11Z-Eicosadienoic Acid + ATP + CoA => 8Z,11Z-Eicosadienoyl Coenzyme A + AMP + Diphosphate | endoplasmic_reticulum | - | Acsl6 | -
Long-Chain-Fatty-Acid Coenzyme A Ligase | 8Z,11Z-Eicosadienoic Acid + ATP + CoA => 8Z,11Z-Eicosadienoyl Coenzyme A + AMP + Diphosphate | endoplasmic_reticulum | - | Acsl5 | -
Long-Chain-Fatty-Acid Coenzyme A Ligase | 5Z,8Z,11Z-Eicosatrienoic Acid + ATP + CoA => 5Z,8Z,11Z-Eicosatrienoyl Coenzyme A + AMP + H+ + Diphosphate | endoplasmic_reticulum | - | Acsl4 | -
Long-Chain-Fatty-Acid Coenzyme A Ligase | 5Z,8Z,11Z-Eicosatrienoic Acid + ATP + CoA => 5Z,8Z,11Z-Eicosatrienoyl Coenzyme A + AMP + H+ + Diphosphate | endoplasmic_reticulum | - | Acsbg1 | -
Long-Chain-Fatty-Acid Coenzyme A Ligase | 5Z,8Z,11Z-Eicosatrienoic Acid + ATP + CoA => 5Z,8Z,11Z-Eicosatrienoyl Coenzyme A + AMP + H+ + Diphosphate | endoplasmic_reticulum | - | Acsl3 | -
Long-Chain-Fatty-Acid Coenzyme A Ligase | 5Z,8Z,11Z-Eicosatrienoic Acid + ATP + CoA => 5Z,8Z,11Z-Eicosatrienoyl Coenzyme A + AMP + H+ + Diphosphate | endoplasmic_reticulum | - | Acsbg2 | -
Long-Chain-Fatty-Acid Coenzyme A Ligase | 5Z,8Z,11Z-Eicosatrienoic Acid + ATP + CoA => 5Z,8Z,11Z-Eicosatrienoyl Coenzyme A + AMP + H+ + Diphosphate | endoplasmic_reticulum | - | Slc27a2 | -
Long-Chain-Fatty-Acid Coenzyme A Ligase | 5Z,8Z,11Z-Eicosatrienoic Acid + ATP + CoA => 5Z,8Z,11Z-Eicosatrienoyl Coenzyme A + AMP + H+ + Diphosphate | endoplasmic_reticulum | - | Acsl1 | -
Long-Chain-Fatty-Acid Coenzyme A Ligase | 5Z,8Z,11Z-Eicosatrienoic Acid + ATP + CoA => 5Z,8Z,11Z-Eicosatrienoyl Coenzyme A + AMP + H+ + Diphosphate | endoplasmic_reticulum | - | Acsl6 | -
Long-Chain-Fatty-Acid Coenzyme A Ligase | 5Z,8Z,11Z-Eicosatrienoic Acid + ATP + CoA => 5Z,8Z,11Z-Eicosatrienoyl Coenzyme A + AMP + H+ + Diphosphate | endoplasmic_reticulum | - | Acsl5 | -
Long-Chain-Fatty-Acid Coenzyme A Ligase | Heneicosanoic Acid + ATP + CoA => Heneicosanoyl Coenzyme A + AMP + Diphosphate | endoplasmic_reticulum | - | Acsl4 | -
Long-Chain-Fatty-Acid Coenzyme A Ligase | Heneicosanoic Acid + ATP + CoA => Heneicosanoyl Coenzyme A + AMP + Diphosphate | endoplasmic_reticulum | - | Acsbg1 | -
Long-Chain-Fatty-Acid Coenzyme A Ligase | Heneicosanoic Acid + ATP + CoA => Heneicosanoyl Coenzyme A + AMP + Diphosphate | endoplasmic_reticulum | - | Acsl3 | -
Long-Chain-Fatty-Acid Coenzyme A Ligase | Heneicosanoic Acid + ATP + CoA => Heneicosanoyl Coenzyme A + AMP + Diphosphate | endoplasmic_reticulum | - | Acsbg2 | -
Long-Chain-Fatty-Acid Coenzyme A Ligase | Heneicosanoic Acid + ATP + CoA => Heneicosanoyl Coenzyme A + AMP + Diphosphate | endoplasmic_reticulum | - | Slc27a2 | -
Long-Chain-Fatty-Acid Coenzyme A Ligase | Heneicosanoic Acid + ATP + CoA => Heneicosanoyl Coenzyme A + AMP + Diphosphate | endoplasmic_reticulum | - | Acsl1 | -
Long-Chain-Fatty-Acid Coenzyme A Ligase | Heneicosanoic Acid + ATP + CoA => Heneicosanoyl Coenzyme A + AMP + Diphosphate | endoplasmic_reticulum | - | Acsl6 | -
Long-Chain-Fatty-Acid Coenzyme A Ligase | Heneicosanoic Acid + ATP + CoA => Heneicosanoyl Coenzyme A + AMP + Diphosphate | endoplasmic_reticulum | - | Acsl5 | -
Long-Chain-Fatty-Acid Coenzyme A Ligase | ATP + CoA + Docosanoic Acid => AMP + Docosanoyl Coenzyme A + Diphosphate | endoplasmic_reticulum | - | Acsl4 | -
Long-Chain-Fatty-Acid Coenzyme A Ligase | ATP + CoA + Docosanoic Acid => AMP + Docosanoyl Coenzyme A + Diphosphate | endoplasmic_reticulum | - | Acsbg1 | -
Long-Chain-Fatty-Acid Coenzyme A Ligase | ATP + CoA + Docosanoic Acid => AMP + Docosanoyl Coenzyme A + Diphosphate | endoplasmic_reticulum | - | Acsl3 | -
Long-Chain-Fatty-Acid Coenzyme A Ligase | ATP + CoA + Docosanoic Acid => AMP + Docosanoyl Coenzyme A + Diphosphate | endoplasmic_reticulum | - | Acsbg2 | -
Long-Chain-Fatty-Acid Coenzyme A Ligase | ATP + CoA + Docosanoic Acid => AMP + Docosanoyl Coenzyme A + Diphosphate | endoplasmic_reticulum | - | Slc27a2 | -
Long-Chain-Fatty-Acid Coenzyme A Ligase | ATP + CoA + Docosanoic Acid => AMP + Docosanoyl Coenzyme A + Diphosphate | endoplasmic_reticulum | - | Acsl1 | -
Long-Chain-Fatty-Acid Coenzyme A Ligase | ATP + CoA + Docosanoic Acid => AMP + Docosanoyl Coenzyme A + Diphosphate | endoplasmic_reticulum | - | Acsl6 | -
Long-Chain-Fatty-Acid Coenzyme A Ligase | ATP + CoA + Docosanoic Acid => AMP + Docosanoyl Coenzyme A + Diphosphate | endoplasmic_reticulum | - | Acsl5 | -
Long-Chain-Fatty-Acid Coenzyme A Ligase | ATP + CoA + 13-Docosenoate => Docosenoyl Coenzyme A + AMP + Diphosphate | endoplasmic_reticulum | - | Acsl4 | -
Long-Chain-Fatty-Acid Coenzyme A Ligase | ATP + CoA + 13-Docosenoate => Docosenoyl Coenzyme A + AMP + Diphosphate | endoplasmic_reticulum | - | Acsbg1 | -
Long-Chain-Fatty-Acid Coenzyme A Ligase | ATP + CoA + 13-Docosenoate => Docosenoyl Coenzyme A + AMP + Diphosphate | endoplasmic_reticulum | - | Acsl3 | -
Long-Chain-Fatty-Acid Coenzyme A Ligase | ATP + CoA + 13-Docosenoate => Docosenoyl Coenzyme A + AMP + Diphosphate | endoplasmic_reticulum | - | Acsbg2 | -
Long-Chain-Fatty-Acid Coenzyme A Ligase | ATP + CoA + 13-Docosenoate => Docosenoyl Coenzyme A + AMP + Diphosphate | endoplasmic_reticulum | - | Slc27a2 | -
Long-Chain-Fatty-Acid Coenzyme A Ligase | ATP + CoA + 13-Docosenoate => Docosenoyl Coenzyme A + AMP + Diphosphate | endoplasmic_reticulum | - | Acsl1 | -
Long-Chain-Fatty-Acid Coenzyme A Ligase | ATP + CoA + 13-Docosenoate => Docosenoyl Coenzyme A + AMP + Diphosphate | endoplasmic_reticulum | - | Acsl6 | -
Long-Chain-Fatty-Acid Coenzyme A Ligase | ATP + CoA + 13-Docosenoate => Docosenoyl Coenzyme A + AMP + Diphosphate | endoplasmic_reticulum | - | Acsl5 | -
Long-Chain-Fatty-Acid Coenzyme A Ligase | 11Z-Docosenoic Acid + ATP + CoA => 11Z-Docosenoyl Coenzyme A + AMP + Diphosphate | endoplasmic_reticulum | - | Acsl4 | -

Subsystem: Fatty acid synthesis